SRR9274674.asm1 (Gibbons-Lab/2021_microbiome_course_data): PHAs Metabolism
Organism: an organism or community that the file does not name
95 reactions and 3 genes.
The model file names no subsystems; reactions are grouped by the subsystem or pathway that their identifiers have in BiGG, VMH, KEGG or MetaCyc, so a group may be only a fragment of its pathway.

1. 3 Hydroxyacyl ACPCoA Transacylase (3HAACOAT80)
   (R)-3-Hydroxyoctanoyl-[acyl-carrier protein] + CoA <=> Acyl carrier protein + (R)-Hydroxyoctanoyl-CoA  (cytosol)

2. 3 hydroxyacyl Coa dehydratase   3R  3 hydroxyoctanoyl CoA (RECOAH3)
   (R)-Hydroxyoctanoyl-CoA <=> H2O + Trans-Oct-2-enoyl-CoA  (cytosol)
   Genes: k141_355_8

3. R hydroxy acyl CoA thioesterase  C80 (RHACOAE80)
   (R)-Hydroxyoctanoyl-CoA + H2O => 3 hydroxyoctanoic acid + CoA + H+  (cytosol)

4. R 3 Hydroxyacid Acyl CoA Synthetase  C80 (ACSPHAC80)
   3 hydroxyoctanoic acid + ATP + CoA => (R)-Hydroxyoctanoyl-CoA + AMP + Diphosphate  (cytosol)
   Genes: k141_93_16

5. 3R  3 Hydroxyacyl CoANADP oxidoreductase (RHACOAR80), EC 1.1.1.36
   3-Oxooctanoyl-CoA + H+ + NADPH <=> (R)-Hydroxyoctanoyl-CoA + NADP+  (cytosol)
   Genes: k141_58_98

6. R 3 Hydroxyacid Acyl CoA Synthetase  C40 (ACSPHAC40)
   ATP + (R)-3-Hydroxybutanoate + CoA => (R)-3-Hydroxybutyryl-CoA + AMP + Diphosphate  (cytosol)
   Genes: k141_93_16

7. 3R  3 Hydroxyacyl CoANADP oxidoreductase (RHACOAR100), EC 1.1.1.36
   3-Oxodecanoyl-CoA + H+ + NADPH <=> (R)-Hydroxydecanoyl-CoA + NADP+  (cytosol)
   Genes: k141_58_98

8. 3 hydroxyacyl Coa dehydratase   3R  3 hydroxydecanoyl CoA (RECOAH4)
   (R)-Hydroxydecanoyl-CoA <=> Trans-Dec-2-enoyl-CoA + H2O  (cytosol)
   Genes: k141_355_8

9. R hydroxy acyl CoA thioesterase  C100 (RHACOAE100)
   (R)-Hydroxydecanoyl-CoA + H2O => 3 hydroxydecanoic acid + CoA + H+  (cytosol)

10. R 3 Hydroxyacid Acyl CoA Synthetase  C100 (ACSPHAC100)
   3 hydroxydecanoic acid + ATP + CoA => (R)-Hydroxydecanoyl-CoA + AMP + Diphosphate  (cytosol)
   Genes: k141_93_16

11. 3R  3 Hydroxyacyl CoANADP oxidoreductase (RHACOAR101)
   3 oxo 4Z decenoyl CoA + H+ + NADPH <=> 3 Hydroxy 4Z decenoyl CoA + NADP+  (cytosol)
   Genes: k141_58_98

12. 3 hydroxyacyl Coa dehydratase   R  3 hydroxy  4Z  decenyl CoA (RECOAH26)
   3 Hydroxy 4Z decenoyl CoA <=> 2 trans 4 cis decadienoyl CoA + H2O  (cytosol)
   Genes: k141_355_8

13. R hydroxy phenyl acyl CoA thioesterase  C101 (RHACOAEP101)
   3 Hydroxy 4Z decenoyl CoA + H2O => 3 Hydroxy 4Z decenic acid + CoA + H+  (cytosol)

14. R 3 Hydroxyacid Acyl CoA Synthetase  C101 (ACSPHAC101)
   3 Hydroxy 4Z decenic acid + ATP + CoA => 3 Hydroxy 4Z decenoyl CoA + AMP + Diphosphate  (cytosol)
   Genes: k141_93_16

15. R  Hydroxyacyl CoANADP oxidoreductase (RHACOAR120)
   3-Oxododecanoyl-CoA + H+ + NADPH <=> (R)-3-Hydroxydodecanoyl-CoA + NADP+  (cytosol)
   Genes: k141_58_98

16. 3 hydroxyacyl Coa dehydratase   3R  3 hydroxydodecanoyl CoA (RECOAH5)
   (R)-3-Hydroxydodecanoyl-CoA <=> Trans-Dodec-2-enoyl-CoA + H2O  (cytosol)
   Genes: k141_355_8

17. R hydroxy acyl CoA thioesterase  C120 (RHACOAE120)
   (R)-3-Hydroxydodecanoyl-CoA + H2O => 3 Hydroxydodecanoic acid + CoA + H+  (cytosol)

18. R 3 Hydroxyacid Acyl CoA Synthetase  C120 (ACSPHAC120)
   3 Hydroxydodecanoic acid + ATP + CoA => (R)-3-Hydroxydodecanoyl-CoA + AMP + Diphosphate  (cytosol)
   Genes: k141_93_16

19. R  Hydroxyacyl CoANADP oxidoreductase (RHACOAR121d5)
   3 oxo 5Z dodedecenyl CoA + H+ + NADPH <=> (R)-Hydroxydodecanoyl-5-en-CoA + NADP+  (cytosol)
   Genes: k141_58_98

20. 3 hydroxyacyl Coa dehydratase   3R  3 hydroxy  5Z  dodedecenyl CoA (RECOAH22)
   (R)-Hydroxydodecanoyl-5-en-CoA <=> Trans cis dodedeca 2 5 dienoyl CoA + H2O  (cytosol)
   Genes: k141_355_8

21. R hydroxy acyl CoA thioesterase  C121 (RHACOAE121)
   (R)-Hydroxydodecanoyl-5-en-CoA + H2O => 3 Hydroxydodecanoic 5 en acid + CoA + H+  (cytosol)

22. R 3 Hydroxyacid Acyl CoA Synthetase  C121 (ACSPHAC121)
   3 Hydroxydodecanoic 5 en acid + ATP + CoA => (R)-Hydroxydodecanoyl-5-en-CoA + AMP + Diphosphate  (cytosol)
   Genes: k141_93_16

23. R  Hydroxyacyl CoANADP oxidoreductase (RHACOAR121d6)
   3 oxo 6Z dodedecenyl CoA + H+ + NADPH <=> 3 hydroxy 6Z dodedecenyl CoA + NADP+  (cytosol)
   Genes: k141_58_98

24. 3 hydroxyacyl Coa dehydratase   R  3 hydroxy  6Z  dodedecenyl CoA (RECOAH25)
   3 hydroxy 6Z dodedecenyl CoA <=> Trans cis dodedec 2 6 dienoyl CoA + H2O  (cytosol)
   Genes: k141_355_8

25. R hydroxy acyl CoA thioesterase  C121d6 (RHACOAE121d6)
   3 hydroxy 6Z dodedecenyl CoA + H2O => 3 Hydroxydodecanoic 6 en acid + CoA + H+  (cytosol)

26. R 3 Hydroxyacid Acyl CoA Synthetase  C121d6 (ACSPHAC121d6)
   3 Hydroxydodecanoic 6 en acid + ATP + CoA => 3 hydroxy 6Z dodedecenyl CoA + AMP + Diphosphate  (cytosol)
   Genes: k141_93_16

27. 3R  3 Hydroxyacyl CoANADP oxidoreductase (RHACOAR140), EC 1.1.1.36
   3-Oxotetradecanoyl-CoA + H+ + NADPH <=> (R)-3-hydroxytetradecanoyl-coa + NADP+  (cytosol)
   Genes: k141_58_98

28. 3 hydroxyacyl Coa dehydratase   3R  3 hydroxytetradecanoyl CoA (RECOAH6)
   (R)-3-hydroxytetradecanoyl-coa <=> H2O + Trans-Tetradec-2-enoyl-CoA  (cytosol)
   Genes: k141_355_8

29. R hydroxy acyl CoA thioesterase  C140 (RHACOAE140)
   (R)-3-hydroxytetradecanoyl-coa + H2O => 3 Hydroxytetradecanoic acid + CoA + H+  (cytosol)

30. R 3 Hydroxyacid Acyl CoA Synthetase  C140 (ACSPHAC140)
   3 Hydroxytetradecanoic acid + ATP + CoA => (R)-3-hydroxytetradecanoyl-coa + AMP + Diphosphate  (cytosol)
   Genes: k141_93_16

31. R  Hydroxyacyl CoANADP oxidoreductase (RHACOAR141d5)
   3 oxo 5Z tetradecenyl CoA + H+ + NADPH <=> 3 hydroxy 5Z tetradecenyl CoA + NADP+  (cytosol)
   Genes: k141_58_98

32. 3 hydroxyacyl Coa dehydratase   3R  3 hydroxy  5Z  tetradecenyl CoA (RECOAH23)
   3 hydroxy 5Z tetradecenyl CoA <=> H2O + Trans cis tetradeca 2 5 dienoyl CoA  (cytosol)
   Genes: k141_355_8

33. R hydroxy acyl CoA thioesterase  C141 (RHACOAE141d5)
   3 hydroxy 5Z tetradecenyl CoA + H2O => 3 hydroxy 5Z tetradecenic acid + CoA + H+  (cytosol)

34. R 3 Hydroxyacid Acyl CoA Synthetase  C141 (ACSPHAC141d5)
   3 hydroxy 5Z tetradecenic acid + ATP + CoA => 3 hydroxy 5Z tetradecenyl CoA + AMP + Diphosphate  (cytosol)
   Genes: k141_93_16

35. R  Hydroxyacyl CoANADP oxidoreductase (RHACOAR141d7)
   3 oxo 7Z tetradecenyl CoA + H+ + NADPH <=> (R)-3-hydroxy-cis-myristol-7-eoyl-CoA + NADP+  (cytosol)
   Genes: k141_58_98

36. 3 hydroxyacyl Coa dehydratase   3R  3 hydroxy  7Z  tetradecenyl CoA (RECOAH21)
   (R)-3-hydroxy-cis-myristol-7-eoyl-CoA <=> H2O + Trans cis tetradeca 2 7 dienoyl CoA  (cytosol)
   Genes: k141_355_8

37. R hydroxy acyl CoA thioesterase  C141 (RHACOAE141)
   (R)-3-hydroxy-cis-myristol-7-eoyl-CoA + H2O => 3 hydroxy cis myristol 7 en + CoA + H+  (cytosol)

38. R 3 Hydroxyacid Acyl CoA Synthetase  C141 (ACSPHAC141)
   3 hydroxy cis myristol 7 en + ATP + CoA => (R)-3-hydroxy-cis-myristol-7-eoyl-CoA + AMP + Diphosphate  (cytosol)
   Genes: k141_93_16

39. R  Hydroxyacyl CoANADP oxidoreductase (RHACOAR142)
   3 oxo 5Z 8Z tetradec dienyl CoA + H+ + NADPH <=> 3 hydroxy 5Z 8Z tetradecedienyl CoA + NADP+  (cytosol)
   Genes: k141_58_98

40. 3 hydroxyacyl Coa dehydratase   3R  3 hydroxy 5Z 8Z  tetradecedienyl CoA (RECOAH24)
   3 hydroxy 5Z 8Z tetradecedienyl CoA <=> H2O + Trans cis cis tetradec 2 5 8 trienoyl CoA  (cytosol)
   Genes: k141_355_8

41. R hydroxy acyl CoA thioesterase  C142 (RHACOAE142)
   3 hydroxy 5Z 8Z tetradecedienyl CoA + H2O => 3 hydroxy 5Z 8Z tetradecedienic acid + CoA + H+  (cytosol)

42. R 3 Hydroxyacid Acyl CoA Synthetase  C142 (ACSPHAC142)
   3 hydroxy 5Z 8Z tetradecedienic acid + ATP + CoA => 3 hydroxy 5Z 8Z tetradecedienyl CoA + AMP + Diphosphate  (cytosol)
   Genes: k141_93_16

43. 3R  3 Hydroxyacyl CoANADP oxidoreductase (RHACOAR60), EC 1.1.1.36
   3-Oxohexanoyl-CoA + H+ + NADPH <=> (R)-Hydroxyhexanoyl-CoA + NADP+  (cytosol)
   Genes: k141_58_98

44. 3 hydroxyacyl Coa dehydratase   3R  3 hydroxyhexanoyl CoA (RECOAH2)
   (R)-Hydroxyhexanoyl-CoA <=> H2O + Trans-Hex-2-enoyl-CoA  (cytosol)
   Genes: k141_355_8

45. R hydroxy acyl CoA thioesterase  C60 (RHACOAE60)
   (R)-Hydroxyhexanoyl-CoA + H2O => 3 hydroxyhexanoic acid + CoA + H+  (cytosol)

46. R 3 Hydroxyacid Acyl CoA Synthetase  C60 (ACSPHAC60)
   3 hydroxyhexanoic acid + ATP + CoA => (R)-Hydroxyhexanoyl-CoA + AMP + Diphosphate  (cytosol)
   Genes: k141_93_16

47. 3R  3 Hydroxyacyl CoANADP oxidoreductase (RHACOAR70)
   3 oxoheptanoyl CoA + H+ + NADPH <=> 3 Hydroxyheptanoyl CoA + NADP+  (cytosol)
   Genes: k141_58_98

48. 3 hydroxyacyl Coa dehydratase   3R  3 hydroxyheptanoyl CoA (RECOAH9)
   3 Hydroxyheptanoyl CoA <=> H2O + Hep 2 enoyl CoA  (cytosol)
   Genes: k141_355_8

49. R hydroxy acyl CoA thioesterase  C70 (RHACOAE70)
   3 Hydroxyheptanoyl CoA + H2O => 3 hydroxyheptanoic acid + CoA + H+  (cytosol)

50. R 3 Hydroxyacid Acyl CoA Synthetase  C70 (ACSPHAC70)
   3 hydroxyheptanoic acid + ATP + CoA => 3 Hydroxyheptanoyl CoA + AMP + Diphosphate  (cytosol)
   Genes: k141_93_16

51. 3R  3 Hydroxyacyl CoANADP oxidoreductase (RHACOAR90)
   3 Oxononanoyl CoA + H+ + NADPH <=> 3 Hydroxynonanoyl CoA + NADP+  (cytosol)
   Genes: k141_58_98

52. 3 hydroxyacyl Coa dehydratase   3R  3 hydroxynonanoyl CoA (RECOAH10)
   3 Hydroxynonanoyl CoA <=> H2O + Nona 2 enoyl CoA  (cytosol)
   Genes: k141_355_8

53. R hydroxy acyl CoA thioesterase  C90 (RHACOAE90)
   3 Hydroxynonanoyl CoA + H2O => 3 hydroxynonanoic acid + CoA + H+  (cytosol)

54. R 3 Hydroxyacid Acyl CoA Synthetase  C90 (ACSPHAC90)
   3 hydroxynonanoic acid + ATP + CoA => 3 Hydroxynonanoyl CoA + AMP + Diphosphate  (cytosol)
   Genes: k141_93_16

55. R  Hydroxyacyl CoANADP oxidoreductase (RHACOARP100)
   3 Oxophenyldecanoyl CoA + H+ + NADPH <=> 3 Hydroxyphenyldecanoyl CoA + NADP+  (cytosol)
   Genes: k141_58_98

56. 3 hydroxyacyl Coa dehydratase   3R  3 hydroxyphenyldecanoyl CoA (RECOAH11)
   3 Hydroxyphenyldecanoyl CoA <=> H2O + Phenyl deca 2 enoyl CoA  (cytosol)
   Genes: k141_355_8

57. R hydroxy phenyl acyl CoA thioesterase  Phenyl C100 (RHACOAEP100)
   3 Hydroxyphenyldecanoyl CoA + H2O => 3 Hydroxy 10 phenyldecanoic acid + CoA + H+  (cytosol)

58. R 3 Hydroxyacid Acyl CoA Synthetase  Phenyl C100 (ACSPHACP100)
   3 Hydroxy 10 phenyldecanoic acid + ATP + CoA => 3 Hydroxyphenyldecanoyl CoA + AMP + Diphosphate  (cytosol)
   Genes: k141_93_16

59. R  Hydroxyacyl CoANADP oxidoreductase (RHACOARP40)
   3 Oxophenylbutanoyl CoA + H+ + NADPH <=> 3 Hydroxyphenylbutanoyl CoA + NADP+  (cytosol)
   Genes: k141_58_98

60. 3 hydroxyacyl Coa dehydratase   3R  3 hydroxyphenylbutanoyl CoA (RECOAH17)
   3 Hydroxyphenylbutanoyl CoA <=> H2O + 4 Phenyl but 2 enoyl CoA  (cytosol)
   Genes: k141_355_8

61. R hydroxy phenyl acyl CoA thioesterase  Phenyl C40 (RHACOAEP40)
   3 Hydroxyphenylbutanoyl CoA + H2O => 3 Hydroxyphenylbutanoic acid + CoA + H+  (cytosol)

62. R 3 Hydroxyacid Acyl CoA Synthetase  Phenyl C40 (ACSPHACP40)
   3 Hydroxyphenylbutanoic acid + ATP + CoA => 3 Hydroxyphenylbutanoyl CoA + AMP + Diphosphate  (cytosol)
   Genes: k141_93_16

63. R  Hydroxyacyl CoANADP oxidoreductase (RHACOARP50)
   3 Oxophenylpentanoyl CoA + H+ + NADPH <=> 3 Hydroxyphenylpentanoyl CoA + NADP+  (cytosol)
   Genes: k141_58_98

64. 3 hydroxyacyl Coa dehydratase   3R  3 hydroxyphenylpentanoyl CoA (RECOAH16)
   3 Hydroxyphenylpentanoyl CoA <=> H2O + Phenyl pent 2 enoyl CoA  (cytosol)
   Genes: k141_355_8

65. R hydroxy phenyl acyl CoA thioesterase  Phenyl C50 (RHACOAEP50)
   3 Hydroxyphenylpentanoyl CoA + H2O => 3 Hydroxy 5 phenylpentanoic acic + CoA + H+  (cytosol)

66. R 3 Hydroxyacid Acyl CoA Synthetase  Phenyl C50 (ACSPHACP50)
   3 Hydroxy 5 phenylpentanoic acic + ATP + CoA => 3 Hydroxyphenylpentanoyl CoA + AMP + Diphosphate  (cytosol)
   Genes: k141_93_16

67. R  Hydroxyacyl CoANADP oxidoreductase (RHACOARP60)
   3 Oxophenylhexanoyl CoA + H+ + NADPH <=> 3 Hydroxyphenylhexanoyl CoA + NADP+  (cytosol)
   Genes: k141_58_98

68. 3 hydroxyacyl Coa dehydratase   3R  3 hydroxyphenylhexanoyl CoA (RECOAH15)
   3 Hydroxyphenylhexanoyl CoA <=> H2O + Phenyl hexa 2 enoyl CoA  (cytosol)
   Genes: k141_355_8

69. R hydroxy phenyl acyl CoA thioesterase  Phenyl C60 (RHACOAEP60)
   3 Hydroxyphenylhexanoyl CoA + H2O => 3 Hydroxy 6 phenylhexanoic acid + CoA + H+  (cytosol)

70. R 3 Hydroxyacid Acyl CoA Synthetase  Phenyl C60 (ACSPHACP60)
   3 Hydroxy 6 phenylhexanoic acid + ATP + CoA => 3 Hydroxyphenylhexanoyl CoA + AMP + Diphosphate  (cytosol)
   Genes: k141_93_16

71. R  Hydroxyacyl CoANADP oxidoreductase (RHACOARP70)
   3 Oxophenylheptanoyl CoA + H+ + NADPH <=> 3 Hydroxyphenylheptanoyl CoA + NADP+  (cytosol)
   Genes: k141_58_98

72. 3 hydroxyacyl Coa dehydratase   3R  3 hydroxyphenylheptanoyl CoA (RECOAH14)
   3 Hydroxyphenylheptanoyl CoA <=> H2O + Phenyl hepta 2 enoyl CoA  (cytosol)
   Genes: k141_355_8

73. R hydroxy phenyl acyl CoA thioesterase  Phenyl C70 (RHACOAEP70)
   3 Hydroxyphenylheptanoyl CoA + H2O => 3 Hydroxy 7 phenylheptanoic acid + CoA + H+  (cytosol)

74. R 3 Hydroxyacid Acyl CoA Synthetase  Phenyl C70 (ACSPHACP70)
   3 Hydroxy 7 phenylheptanoic acid + ATP + CoA => 3 Hydroxyphenylheptanoyl CoA + AMP + Diphosphate  (cytosol)
   Genes: k141_93_16

75. R  Hydroxyacyl CoANADP oxidoreductase (RHACOARP80)
   3 Oxophenyloctanoyl CoA + H+ + NADPH <=> 3 Hydroxyphenyloctanoyl CoA + NADP+  (cytosol)
   Genes: k141_58_98

76. 3 hydroxyacyl Coa dehydratase   3R  3 hydroxyphenyloctanoyl CoA (RECOAH13)
   3 Hydroxyphenyloctanoyl CoA <=> H2O + Phenyl octa 2 enoyl CoA  (cytosol)
   Genes: k141_355_8

77. R hydroxy phenyl acyl CoA thioesterase  Phenyl C80 (RHACOAEP80)
   3 Hydroxyphenyloctanoyl CoA + H2O => 3 Hydroxy 8 phenyloctanoic acid + CoA + H+  (cytosol)

78. R 3 Hydroxyacid Acyl CoA Synthetase  Phenyl C80 (ACSPHACP80)
   3 Hydroxy 8 phenyloctanoic acid + ATP + CoA => 3 Hydroxyphenyloctanoyl CoA + AMP + Diphosphate  (cytosol)
   Genes: k141_93_16

79. R  Hydroxyacyl CoANADP oxidoreductase (RHACOARP90)
   3 Oxophenylnonanoyl CoA + H+ + NADPH <=> 3 Hydroxyphenylnonanoyl CoA + NADP+  (cytosol)
   Genes: k141_58_98

80. 3 hydroxyacyl Coa dehydratase   3R  3 hydroxyphenylnonanoyl CoA (RECOAH12)
   3 Hydroxyphenylnonanoyl CoA <=> H2O + Phenyl nona 2 enoyl CoA  (cytosol)
   Genes: k141_355_8

81. R hydroxy phenyl acyl CoA thioesterase  Phenyl C90 (RHACOAEP90)
   3 Hydroxyphenylnonanoyl CoA + H2O => 3 Hydroxy 9 phenylnonanoic acid + CoA + H+  (cytosol)

82. R 3 Hydroxyacid Acyl CoA Synthetase  Phenyl C90 (ACSPHACP90)
   3 Hydroxy 9 phenylnonanoic acid + ATP + CoA => 3 Hydroxyphenylnonanoyl CoA + AMP + Diphosphate  (cytosol)
   Genes: k141_93_16

83. R  Hydroxyacyl CoANADP oxidoreductase (RHACOART60)
   3 Oxo 6 acetylthiohexanoyl CoA + H+ + NADPH <=> 3 Hydroxy 6 acetylthiohexanoyl CoA + NADP+  (cytosol)
   Genes: k141_58_98

84. 3 hydroxyacyl Coa dehydratase   3R  3 hydroxy 6 acetylthiohexanoyl CoA (RECOAH19)
   3 Hydroxy 6 acetylthiohexanoyl CoA <=> 6 acetylthiohex 2 enoyl CoA + H2O  (cytosol)
   Genes: k141_355_8

85. R hydroxy acetylthio acyl CoA thioesterase  Acetylthio C60 (RHACOAET60)
   3 Hydroxy 6 acetylthiohexanoyl CoA + H2O => 3 Hydroxy 6acetylthiohexanoic acid + CoA + H+  (cytosol)

86. R 3 Hydroxyacid Acyl CoA Synthetase  Acetylthio C60 (ACSPHACT60)
   3 Hydroxy 6acetylthiohexanoic acid + ATP + CoA => 3 Hydroxy 6 acetylthiohexanoyl CoA + AMP + Diphosphate  (cytosol)
   Genes: k141_93_16

87. R 3 Hydroxyacid Acyl CoA Synthetase  C160 (ACSPHAC160)
   3 Hydroxyhexadecanoic acid + ATP + CoA => 3 Hydroxyhexadecanoyl CoA + AMP + Diphosphate  (cytosol)
   Genes: k141_93_16

88. 3 hydroxyacyl Coa dehydratase   3R  3 hydroxyhexadecanoyl CoA (RECOAH7)
   3 Hydroxyhexadecanoyl CoA <=> H2O + Trans-Hexadec-2-enoyl-CoA  (cytosol)
   Genes: k141_355_8

89. R hydroxy acyl CoA thioesterase  C160 (RHACOAE160)
   3 Hydroxyhexadecanoyl CoA + H2O => 3 Hydroxyhexadecanoic acid + CoA + H+  (cytosol)

90. R 3 Hydroxyacid Acyl CoA Synthetase  C50 (ACSPHAC50)
   3 Hydroxypentanoic acid + ATP + CoA => 3 Hydroxpypentoyl CoA + AMP + Diphosphate  (cytosol)
   Genes: k141_93_16

91. 3 hydroxyacyl Coa dehydratase   3R  3 hydroxypentanoyl CoA (RECOAH8)
   3 Hydroxpypentoyl CoA <=> H2O + Pent-2-enoyl-CoA  (cytosol)
   Genes: k141_355_8

92. R hydroxy acyl CoA thioesterase  C50 (RHACOAE50)
   3 Hydroxpypentoyl CoA + H2O => 3 Hydroxypentanoic acid + CoA + H+  (cytosol)

93. R 3 Hydroxyacid Acyl CoA Synthetase  Acetylthio C40 (ACSPHACT40)
   3 Hydroxy 4 acetylthiobutanoic acid + ATP + CoA => 3 Hydroxy 4 acetylthiobutanyl CoA + AMP + Diphosphate  (cytosol)
   Genes: k141_93_16

94. 3 hydroxyacyl Coa dehydratase   3R  3 hydroxy 4 acetylthiobutanoyl CoA (RECOAH20)
   3 Hydroxy 4 acetylthiobutanyl CoA <=> 4 acetylthiobut 2 enoyl CoA + H2O  (cytosol)
   Genes: k141_355_8

95. R hydroxy acetylthio acyl CoA thioesterase  Acetylthio C40 (RHACOAET40)
   3 Hydroxy 4 acetylthiobutanyl CoA + H2O => 3 Hydroxy 4 acetylthiobutanoic acid + CoA + H+  (cytosol)